Transport, Outer Membrane in Zymomonas mobilis subsp. mobilis ZM4 = ATCC 31821
Subsystem of Zm_model_april_29_anaerobic_GF_2026 (nnguyen3/Zmobilis-OptKnock), a genome-scale metabolic model of Zymomonas mobilis subsp. mobilis ZM4 = ATCC 31821. It holds 24 reactions and 24 genes.

- Guanine [extracellular space] ⇌ Guanine [periplasm]. Guanine transport via diffusion (extracellular to periplasm), no gene assigned.
- H+ [periplasm] + Coprogen [extracellular space] → H+ [cytosol] + Coprogen [periplasm]. Coprogen transport via ton system (extracellular), encoded by ZMO1_ZMO1717 and ZMO1_ZMO1716 and (ZMO1_ZMO1715 or ZMO1_ZMO2025) and ZMO1_ZMO0188.
- H+ [periplasm] + Fe(III)dicitrate [extracellular space] → H+ [cytosol] + Fe(III)dicitrate [periplasm]. Ferric-dicitrate transport via ton system (extracellular), encoded by ZMO1_ZMO1717 and ZMO1_ZMO1716 and (ZMO1_ZMO1715 or ZMO1_ZMO2025) and ZMO1_ZMO1986.
- Fe-enterobactin [extracellular space] + H+ [periplasm] → H+ [cytosol] + Fe-enterobactin [periplasm]. Fe-enterobactin transport via ton system (extracellular), encoded by ZMO1_ZMO1717 and ZMO1_ZMO1716 and (ZMO1_ZMO1715 or ZMO1_ZMO2025) and ZMO1_ZMO1631.
- Dodecanoate (n-C12:0) [extracellular space] → Dodecanoate (n-C12:0) [periplasm]. Fatty acid (dodecanoate) transport via facilitated irreversible diffusion (extracellular to periplasm), encoded by ZMO1_ZMO1440.
- Tetradecanoate (n-C14:0) [extracellular space] → Tetradecanoate (n-C14:0) [periplasm]. Tetradecanoate transport via facilitated irreversible diffusion (extracellular to periplasm), encoded by ZMO1_ZMO1440.
- Hexadecanoate (n-C16:0) [extracellular space] → Hexadecanoate (n-C16:0) [periplasm]. Hexadecanoate transport via facilitated irreversible diffusion (extracellular to periplasm), encoded by ZMO1_ZMO1440.
- H+ [periplasm] + Ferrichrome [extracellular space] → H+ [cytosol] + Ferrichrome [periplasm]. Ferrichrome transport via ton system (extracellular), encoded by ZMO1_ZMO1717 and ZMO1_ZMO1716 and (ZMO1_ZMO1715 or ZMO1_ZMO2025) and ZMO1_ZMO1631.
- Adenosine [extracellular space] ⇌ Adenosine [periplasm]. Adenosine transport via diffusion (extracellular to periplasm), no gene assigned.
- H+ [periplasm] + Fe(III)hydroxamate [extracellular space] → H+ [cytosol] + Fe(III)hydroxamate [periplasm]. Fe(III)hydroxamine transport via ton system (extracellular), encoded by ZMO1_ZMO1717 and ZMO1_ZMO1716 and (ZMO1_ZMO1715 or ZMO1_ZMO2025) and ZMO1_ZMO1631.
- H+ [extracellular space] + Cu+ [cytosol] → H+ [cytosol] + Cu+ [extracellular space]. Copper transport out via proton antiport, encoded by ZMO1_ZMO0285 or ZMO1_ZMO0780 or ZMO1_ZMO0798 or ZMO1_ZMO0964 or ZMO1_ZMO1429 or ZMO1_ZMO1525 and ZMO1_ZMO0283 or ZMO1_ZMO0778 or ZMO1_ZMO1527 or ZMO1_ZMO1528.
- Maltohexaose [extracellular space] → Maltohexaose [periplasm]. Maltohexaose transport via diffusion (extracellular to periplasm) irreversible, no gene assigned.
- H+ [periplasm] + Ferric 2,3-dihydroxybenzoylserine [extracellular space] → H+ [cytosol] + Ferric 2,3-dihydroxybenzoylserine [periplasm]. Ferric 2,3-dihydroxybenzoylserine transport via ton system (extracellular), encoded by ZMO1_ZMO1717 and ZMO1_ZMO1716 and (ZMO1_ZMO1715 or ZMO1_ZMO2025) and ZMO1_ZMO1822 and ZMO1_ZMO0979.
- H+ [periplasm] + Generic ferrioxamine-Fe-III [extracellular space] → H+ [cytosol] + Generic ferrioxamine-Fe-III [periplasm]. Ferroxamine transport via ton system (extracellular), encoded by ZMO1_ZMO1717 and ZMO1_ZMO1716 and (ZMO1_ZMO1715 or ZMO1_ZMO2025) and ZMO1_ZMO1631.
- H+ [periplasm] + Chloramphenicol [periplasm] → H+ [cytosol] + Chloramphenicol [extracellular space]. Chloramphenicol transport via TolC system, encoded by ZMO1_ZMO0282 or ZMO1_ZMO0779 or ZMO1_ZMO1529 and ZMO1_ZMO0283 or ZMO1_ZMO0778 or ZMO1_ZMO1527 or ZMO1_ZMO1528 or ZMO1_ZMO0282 or ZMO1_ZMO0779 or ZMO1_ZMO1529 and ZMO1_ZMO0283 or ZMO1_ZMO0778 or ZMO1_ZMO1527 or ZMO1_ZMO1528.
- Fusidic acid [periplasm] + H+ [periplasm] → H+ [cytosol] + Fusidic acid [extracellular space]. Fusidic acid transport via TolC system, encoded by ZMO1_ZMO0282 or ZMO1_ZMO0779 or ZMO1_ZMO1529 and ZMO1_ZMO0283 or ZMO1_ZMO0778 or ZMO1_ZMO1527 or ZMO1_ZMO1528 or ZMO1_ZMO0282 or ZMO1_ZMO0779 or ZMO1_ZMO1529 and ZMO1_ZMO0283 or ZMO1_ZMO0778 or ZMO1_ZMO1527 or ZMO1_ZMO1528.
- H+ [periplasm] + Minocycline [periplasm] → H+ [cytosol] + Minocycline [extracellular space]. Minocycline transport via TolC system, encoded by ZMO1_ZMO0282 or ZMO1_ZMO0779 or ZMO1_ZMO1529 and ZMO1_ZMO0283 or ZMO1_ZMO0778 or ZMO1_ZMO1527 or ZMO1_ZMO1528 or ZMO1_ZMO0282 or ZMO1_ZMO0779 or ZMO1_ZMO1529 and ZMO1_ZMO0283 or ZMO1_ZMO0778 or ZMO1_ZMO1527 or ZMO1_ZMO1528.
- H+ [periplasm] + Doxorubicin [periplasm] → H+ [cytosol] + Doxorubicin [extracellular space]. Doxorubicin transport via TolC system, encoded by ZMO1_ZMO0282 or ZMO1_ZMO0779 or ZMO1_ZMO1529 and ZMO1_ZMO0283 or ZMO1_ZMO0778 or ZMO1_ZMO1527 or ZMO1_ZMO1528 or ZMO1_ZMO0282 or ZMO1_ZMO0779 or ZMO1_ZMO1529 and ZMO1_ZMO0283 or ZMO1_ZMO0778 or ZMO1_ZMO1527 or ZMO1_ZMO1528.
- Novobiocin [periplasm] + H+ [periplasm] → Novobiocin [extracellular space] + H+ [cytosol]. Novobiocin transport via TolC system, encoded by ZMO1_ZMO0282 or ZMO1_ZMO0779 or ZMO1_ZMO1529 and ZMO1_ZMO0283 or ZMO1_ZMO0778 or ZMO1_ZMO1527 or ZMO1_ZMO1528 or ZMO1_ZMO0282 or ZMO1_ZMO0779 or ZMO1_ZMO1529 and ZMO1_ZMO0283 or ZMO1_ZMO0778 or ZMO1_ZMO1527 or ZMO1_ZMO1528.
- H+ [periplasm] + Tetracycline [periplasm] → H+ [cytosol] + Tetracycline [extracellular space]. Tetracycline transport via TolC system, encoded by ZMO1_ZMO0282 or ZMO1_ZMO0779 or ZMO1_ZMO1529 and ZMO1_ZMO0283 or ZMO1_ZMO0778 or ZMO1_ZMO1527 or ZMO1_ZMO1528 or ZMO1_ZMO0282 or ZMO1_ZMO0779 or ZMO1_ZMO1529 and ZMO1_ZMO0283 or ZMO1_ZMO0778 or ZMO1_ZMO1527 or ZMO1_ZMO1528.
- H+ [periplasm] + Rifampin [periplasm] → H+ [cytosol] + Rifampin [extracellular space]. Rifampin transport via TolC system, encoded by ZMO1_ZMO0282 or ZMO1_ZMO0779 or ZMO1_ZMO1529 and ZMO1_ZMO0283 or ZMO1_ZMO0778 or ZMO1_ZMO1527 or ZMO1_ZMO1528 or ZMO1_ZMO0282 or ZMO1_ZMO0779 or ZMO1_ZMO1529 and ZMO1_ZMO0283 or ZMO1_ZMO0778 or ZMO1_ZMO1527 or ZMO1_ZMO1528.
- H+ [periplasm] + Cob(I)alamin [extracellular space] → H+ [cytosol] + Cob(I)alamin [periplasm]. Cob(1)alamin transport via ton system (extermal), encoded by ZMO1_ZMO1717 and ZMO1_ZMO1716 and ZMO1_ZMO2025 and ZMO1_ZMO0162.
- H+ [periplasm] + Cobinamide [extracellular space] → H+ [cytosol] + Cobinamide [periplasm]. Cobinamide transport via ton system (extermal), encoded by ZMO1_ZMO1717 and ZMO1_ZMO1716 and ZMO1_ZMO2025 and ZMO1_ZMO0162.
- Adenosylcobalamin [extracellular space] + H+ [periplasm] → H+ [cytosol] + Adenosylcobalamin [periplasm]. Adenosylcobalimin transport via ton system (extermal), encoded by ZMO1_ZMO0979.